AGORA2 Escherichia coli KTE2: Glycerophospholipid metabolism (part 2 of 2)
Organism: Escherichia coli KTE2
207 reactions and 74 genes.

106. anteisoheptadecanoyl-phosphatidylserine decarboxylase, EC 4.1.1.65
   proton + Phosphatidylserine (14-methyl-hexadecanoyl, anteiso-C17) → Carbon dioxide + Phosphatidylethanolamine (14-methyl-hexadecanoyl, anteiso-C17)  (cytosol)
   Genes: WCA_RS19085
   MetaNetX MNXR28690

107. isotetradecanoyl-glycerol-3-phosphate O-acyltransferase, EC 2.3.1.15
   Glycerol 3-phosphate + proton + fa1coa,Iso-C14:0 CoA Isotetradecanoyl-CoA → 1-isotetradecanoyl-sn-glycerol 3-phosphate (12-methyl-tridecanoyl, iso-C14) + Coenzyme A  (cytosol)
   Genes: (WP_001272796.1 or WCA_RS19660) or (WCA_RS10930 and WCA_RS01025)
   MetaNetX MNXR28664

108. isotetradecanoyl-1-acylglycerol-3-phosphate O-acyltransferase, EC 2.3.1.51
   1-isotetradecanoyl-sn-glycerol 3-phosphate (12-methyl-tridecanoyl, iso-C14) + fa1coa,Iso-C14:0 CoA Isotetradecanoyl-CoA → Coenzyme A + proton + 1,2-diisotetradecanoyl-sn-glycerol 3-phosphate (12-methyl-tridecanoyl, iso-C14)  (cytosol)
   Genes: WP_000965712.1 or WCA_RS01220 or WP_001309817.1
   MetaNetX MNXR28673

109. isotetradecanoyl-phosphatidate cytidylyltransferase, EC 2.7.7.41
   CTP + proton + 1,2-diisotetradecanoyl-sn-glycerol 3-phosphate (12-methyl-tridecanoyl, iso-C14) → CDP-1,2-diisotetradecanoylglycerol (12-methyl-tridecanoyl, iso-C14) + Diphosphate  (cytosol)
   Genes: WCA_RS16880 or WP_000922446.1 or WCA_RS09785
   MetaNetX MNXR80503

110. isotetradecanoyl-CDPdiacylglycerolsn-glycerol-3-phosphate 3-phosphatidyltransferase, EC 2.7.8.5
   CDP-1,2-diisotetradecanoylglycerol (12-methyl-tridecanoyl, iso-C14) + Glycerol 3-phosphate → CMP + proton + Phosphatidylglycerophosphate (12-methyltridecanoyl, iso-C14)  (cytosol)
   Genes: WCA_RS07165 or WP_001160187.1 or WCA_RS09790
   MetaNetX MNXR28718

111. isotetradecanoyl-Phosphatidylglycerophosphate phosphohydrolase, EC 3.1.3.27
   Water + Phosphatidylglycerophosphate (12-methyltridecanoyl, iso-C14) → Phosphatidylglycerol (12-methyltridecanoyl, iso-C14) + hydrogenphosphate  (cytosol)
   Genes: (WCA_RS15510 or WP_000154043.1) or (WP_001256552.1 or WCA_RS10135)
   MetaNetX MNXR28724

112. isotetradecanoyl-CDPdiacylglycerol-serine O-phosphatidyltransferase, EC 2.7.8.8
   CDP-1,2-diisotetradecanoylglycerol (12-methyl-tridecanoyl, iso-C14) + L-serine → CMP + proton + Phosphatidylserine (12-methyl-tridecanoyl, iso-C14)  (cytosol)
   Genes: WCA_RS03740
   MetaNetX MNXR28685

113. isotetradecanoyl-phosphatidylserine decarboxylase, EC 4.1.1.65
   proton + Phosphatidylserine (12-methyl-tridecanoyl, iso-C14) → Carbon dioxide + Phosphatidylethanolamine (12-methyl-tridecanoyl, iso-C14)  (cytosol)
   Genes: WCA_RS19085
   MetaNetX MNXR28691

114. isopentadecanoyl-glycerol-3-phosphate O-acyltransferase, EC 2.3.1.15
   Glycerol 3-phosphate + proton + fa3coa,Iso-C15:0 CoA Isopentadecanoyl-CoA → 1-isopentadecanoyl-sn-glycerol 3-phosphate (13-methyl-tetradecanoyl, iso-C15) + Coenzyme A  (cytosol)
   Genes: (WP_001272796.1 or WCA_RS19660) or (WCA_RS10930 and WCA_RS01025)
   MetaNetX MNXR28665

115. isopentadecanoyl-1-acylglycerol-3-phosphate O-acyltransferase, EC 2.3.1.51
   1-isopentadecanoyl-sn-glycerol 3-phosphate (13-methyl-tetradecanoyl, iso-C15) + fa3coa,Iso-C15:0 CoA Isopentadecanoyl-CoA → Coenzyme A + proton + 1,2-diisopentadecanoyl-sn-glycerol 3-phosphate (13-methyl-tetradecanoyl, iso-C15)  (cytosol)
   Genes: WCA_RS01220 or WP_001309817.1 or WP_000965712.1
   MetaNetX MNXR28674

116. isopentadecanoyl-phosphatidate cytidylyltransferase, EC 2.7.7.41
   CTP + proton + 1,2-diisopentadecanoyl-sn-glycerol 3-phosphate (13-methyl-tetradecanoyl, iso-C15) → CDP-1,2-diisopentadecanoylglycerol (13-methyl-tetradecanoyl, iso-C15) + Diphosphate  (cytosol)
   Genes: WP_000922446.1 or WCA_RS09785 or WCA_RS16880
   MetaNetX MNXR80504

117. isopentadecanoyl-CDPdiacylglycerolsn-glycerol-3-phosphate 3-phosphatidyltransferase, EC 2.7.8.5
   CDP-1,2-diisopentadecanoylglycerol (13-methyl-tetradecanoyl, iso-C15) + Glycerol 3-phosphate → CMP + proton + Phosphatidylglycerophosphate (13-methyltetradecanoyl, iso-C15)  (cytosol)
   Genes: WCA_RS07165 or WP_001160187.1 or WCA_RS09790
   MetaNetX MNXR28719

118. isopentadecanoyl-Phosphatidylglycerophosphate phosphohydrolase, EC 3.1.3.27
   Water + Phosphatidylglycerophosphate (13-methyltetradecanoyl, iso-C15) → Phosphatidylglycerol (13-methyltetradecanoyl, iso-C15) + hydrogenphosphate  (cytosol)
   Genes: (WP_000154043.1 or WCA_RS15510) or (WP_001256552.1 or WCA_RS10135)
   MetaNetX MNXR28725

119. isopentadecanoyl-CDPdiacylglycerol-serine O-phosphatidyltransferase, EC 2.7.8.8
   CDP-1,2-diisopentadecanoylglycerol (13-methyl-tetradecanoyl, iso-C15) + L-serine → CMP + proton + Phosphatidylserine (13-methyl-tetradecanoyl, iso-C15)  (cytosol)
   Genes: WCA_RS03740
   MetaNetX MNXR28686

120. isopentadecanoyl-phosphatidylserine decarboxylase, EC 4.1.1.65
   proton + Phosphatidylserine (13-methyl-tetradecanoyl, iso-C15) → Carbon dioxide + Phosphatidylethanolamine (13-methyl-tetradecanoyl, iso-C15)  (cytosol)
   Genes: WCA_RS19085
   MetaNetX MNXR28692

121. isohexadecanoyl-glycerol-3-phosphate O-acyltransferase, EC 2.3.1.15
   Glycerol 3-phosphate + proton + fa6coa,Iso-C16:0 CoA Isohexadecanoyl-CoA → 1-isohexadecanoyl-sn-glycerol 3-phosphate (14-methyl-pentadecanoyl, iso-C16) + Coenzyme A  (cytosol)
   Genes: (WP_001272796.1 or WCA_RS19660) or (WCA_RS01025 and WCA_RS10930)
   MetaNetX MNXR28667

122. isohexadecanoyl-1-acylglycerol-3-phosphate O-acyltransferase, EC 2.3.1.51
   1-isohexadecanoyl-sn-glycerol 3-phosphate (14-methyl-pentadecanoyl, iso-C16) + fa6coa,Iso-C16:0 CoA Isohexadecanoyl-CoA → Coenzyme A + proton + 1,2-diisohexadecanoyl-sn-glycerol 3-phosphate (14-methyl-pentadecanoyl, iso-C16)  (cytosol)
   Genes: WP_000965712.1 or WP_001309817.1 or WCA_RS01220
   MetaNetX MNXR28676

123. isohexadecanoyl-phosphatidate cytidylyltransferase, EC 2.7.7.41
   CTP + proton + 1,2-diisohexadecanoyl-sn-glycerol 3-phosphate (14-methyl-pentadecanoyl, iso-C16) → CDP-1,2-diisohexadecanoylglycerol (14-methyl-pentadecanoyl, iso-C16) + Diphosphate  (cytosol)
   Genes: WCA_RS09785 or WP_000922446.1 or WCA_RS16880
   MetaNetX MNXR80506

124. isohexadecanoyl-CDPdiacylglycerolsn-glycerol-3-phosphate 3-phosphatidyltransferase, EC 2.7.8.5
   CDP-1,2-diisohexadecanoylglycerol (14-methyl-pentadecanoyl, iso-C16) + Glycerol 3-phosphate → CMP + proton + Phosphatidylglycerophosphate (14-methylpentadecanoyl, iso-C16)  (cytosol)
   Genes: WCA_RS07165 or WP_001160187.1 or WCA_RS09790
   MetaNetX MNXR28721

125. isohexadecanoyl-Phosphatidylglycerophosphate phosphohydrolase, EC 3.1.3.27
   Water + Phosphatidylglycerophosphate (14-methylpentadecanoyl, iso-C16) → Phosphatidylglycerol (14-methylpentadecanoyl, iso-C16) + hydrogenphosphate  (cytosol)
   Genes: (WP_000154043.1 or WCA_RS15510) or (WCA_RS10135 or WP_001256552.1)
   MetaNetX MNXR28727

126. isohexadecanoyl-CDPdiacylglycerol-serine O-phosphatidyltransferase, EC 2.7.8.8
   CDP-1,2-diisohexadecanoylglycerol (14-methyl-pentadecanoyl, iso-C16) + L-serine → CMP + proton + Phosphatidylserine (14-methyl-pentadecanoyl, iso-C16)  (cytosol)
   Genes: WCA_RS03740
   MetaNetX MNXR28688

127. isohexadecanoyl-phosphatidylserine decarboxylase, EC 4.1.1.65
   proton + Phosphatidylserine (14-methyl-pentadecanoyl, iso-C16) → Carbon dioxide + Phosphatidylethanolamine (14-methyl-pentadecanoyl, iso-C16)  (cytosol)
   Genes: WCA_RS19085
   MetaNetX MNXR28694

128. isoheptadecanoyl-glycerol-3-phosphate O-acyltransferase, EC 2.3.1.15
   Glycerol 3-phosphate + fa11coa, Iso-C17:0 CoA Isoheptadecanoyl-CoA → 1-isoheptadecanoyl-sn-glycerol 3-phosphate (15-methyl-hexadecanoyl, iso-C17) + Coenzyme A  (cytosol)
   Genes: (WCA_RS19660 or WP_001272796.1) or (WCA_RS01025 and WCA_RS10930)
   MetaNetX MNXR28662

129. isoheptadecanoyl-1-acylglycerol-3-phosphate O-acyltransferase, EC 2.3.1.51
   1-isoheptadecanoyl-sn-glycerol 3-phosphate (15-methyl-hexadecanoyl, iso-C17) + fa11coa, Iso-C17:0 CoA Isoheptadecanoyl-CoA → Coenzyme A + 1,2-diisoheptadecanoyl-sn-glycerol 3-phosphate (15-methyl-hexadecanoyl, iso-C17)  (cytosol)
   Genes: WP_001309817.1 or WCA_RS01220 or WP_000965712.1
   MetaNetX MNXR28672

130. isoheptadecanoyl-phosphatidate cytidylyltransferase, EC 2.7.7.41
   CTP + proton + 1,2-diisoheptadecanoyl-sn-glycerol 3-phosphate (15-methyl-hexadecanoyl, iso-C17) → CDP-1,2-diisoheptadecanoylglycerol (15-methyl-hexadecanoyl, iso-C17) + Diphosphate  (cytosol)
   Genes: WP_000922446.1 or WCA_RS09785 or WCA_RS16880
   MetaNetX MNXR80501

131. isoheptadecanoyl-CDPdiacylglycerolsn-glycerol-3-phosphate 3-phosphatidyltransferase, EC 2.7.8.5
   CDP-1,2-diisoheptadecanoylglycerol (15-methyl-hexadecanoyl, iso-C17) + Glycerol 3-phosphate → CMP + proton + Phosphatidylglycerophosphate (15-methyl-hexadecanoyl, iso-C17)  (cytosol)
   Genes: WCA_RS09790 or WP_001160187.1 or WCA_RS07165
   MetaNetX MNXR28716

132. isoheptadecanoyl-Phosphatidylglycerophosphate phosphohydrolase, EC 3.1.3.27
   Water + Phosphatidylglycerophosphate (15-methyl-hexadecanoyl, iso-C17) → Phosphatidylglycerol (15-methyl-hexadecanoyl, iso-C17) + hydrogenphosphate  (cytosol)
   Genes: (WCA_RS15510 or WP_000154043.1) or (WCA_RS10135 or WP_001256552.1)
   MetaNetX MNXR28722

133. isoheptadecanoyl-CDPdiacylglycerol-serine O-phosphatidyltransferase, EC 2.7.8.8
   CDP-1,2-diisoheptadecanoylglycerol (15-methyl-hexadecanoyl, iso-C17) + L-serine → CMP + proton + Phosphatidylserine (15-methyl-hexadecanoyl, iso-C17)  (cytosol)
   Genes: WCA_RS03740
   MetaNetX MNXR28683

134. isoheptadecanoyl-phosphatidylserine decarboxylase, EC 4.1.1.65
   proton + Phosphatidylserine (15-methyl-hexadecanoyl, iso-C17) → Carbon dioxide + Phosphatidylethanolamine (15-methyl-hexadecanoyl, iso-C17)  (cytosol)
   Genes: WCA_RS19085
   MetaNetX MNXR28689

135. glycerol-3-phosphate cytidylyltransferase, EC 2.7.7.39
   CTP + Glycerol 3-phosphate + proton → CDPglycerol + Diphosphate  (cytosol)
   Genes: WP_000859527.1 or WCA_RS16220
   MetaNetX MNXR99874

136. Glycerol-3-Phosphate Dehydrogenase (NAD), EC 1.1.1.94
   Glycerol 3-phosphate + Nicotinamide adenine dinucleotide ⇌ Dihydroxyacetone phosphate + proton + Nicotinamide adenine dinucleotide - reduced  (cytosol)
   Genes: WCA_RS21970 or WCA_RS21970
   MetaNetX MNXR2438

137. Alkaline Phosphatase, EC 3.1.3.1
   Dihydroxyacetone phosphate + Water → glycerone + hydrogenphosphate  (cytosol)
   Genes: (WCA_RS15685 or WP_000814390.1) or WP_000114248.1
   MetaNetX MNXR662

138. Acyl-CoA:glycerone-phosphate O-acyltransferase
   Acyl coenzyme A + Dihydroxyacetone phosphate ⇌ 1-acylglycerone 3-phosphate(2-) + Coenzyme A + proton  (cytosol)
   Genes: WCA_RS19835 or WP_001122787.1

139. glycerol-3-phosphate dehydrogenase (NADP), EC 1.1.1.94
   Glycerol 3-phosphate + Nicotinamide adenine dinucleotide phosphate → Dihydroxyacetone phosphate + proton + Nicotinamide adenine dinucleotide phosphate - reduced  (cytosol)
   Genes: WCA_RS21970 or WCA_RS21970
   Rhea 11099; KEGG R00844; MetaNetX MNXR99877

140. glycerol-3-phosphate dehydrogenase (ubiquinone-8), EC 1.1.99.5
   Glycerol 3-phosphate + Ubiquinone-8 → Dihydroxyacetone phosphate + Ubiquinol-8  (cytosol)
   Genes: WP_000448129.1
   MetaNetX MNXR69074

141. glycerol-3-phosphate dehydrogenase (menaquinone-8), EC 1.1.99.5
   Glycerol 3-phosphate + Menaquinone 8 → Dihydroxyacetone phosphate + Menaquinol 8  (cytosol)
   Genes: WCA_RS23125 or (WCA_RS05345 and (WCA_RS05340 or WP_001209956.1))
   MetaNetX MNXR26706

142. glycerol-3-phosphate dehydrogenase (demethylmenaquinone-8), EC 1.1.99.5
   2-Demethylmenaquinone 8 + Glycerol 3-phosphate → 2-Demethylmenaquinol 8 + Dihydroxyacetone phosphate  (cytosol)
   Genes: WCA_RS23125 or (WCA_RS05345 and (WP_001209956.1 or WCA_RS05340))
   MetaNetX MNXR69075

143. glycerol 3 phosphate dehydrogenase FAD irreversible
   Flavin adenine dinucleotide oxidized + Glycerol 3-phosphate → Dihydroxyacetone phosphate + Flavin adenine dinucleotide reduced  (cytosol)
   Genes: (WP_001209956.1 or WCA_RS05340) or WCA_RS23125 or WCA_RS05345 or WP_000448129.1

144. Phosphatidylserine syntase (n-C14:0), EC 2.7.8.8
   CDP-1,2-ditetradecanoylglycerol + L-serine → CMP + proton + phosphatidylserine (ditetradecanoyl, n-C14:0)  (cytosol)
   Genes: WCA_RS03740
   MetaNetX MNXR69813

145. Phosphatidylserine decarboxylase (n-C14:0), EC 4.1.1.65
   proton + phosphatidylserine (ditetradecanoyl, n-C14:0) → Carbon dioxide + phosphatidylethanolamine (ditetradecanoyl, n-C14:0)  (cytosol)
   Genes: WCA_RS19085
   MetaNetX MNXR69802

146. N-Acyl-L-amino-acid amidohydrolase
   N-Acyl-L-amino acid + Water ⇌ R total + proton + L-2-Amino acid  (cytosol)
   Genes: WP_001277792.1

147. 6-carboxyhexanoate-CoA ligase, EC 6.2.1.14
   ATP + Coenzyme A + Pimelate → AMP + Pimeloyl-CoA + Diphosphate  (cytosol)
   MetaNetX MNXR1141

148. diacylglycerol kinase (n-C12:0), EC 2.7.1.107
   1,2-Diacyl-sn-glycerol (didodecanoyl, n-C12:0) + ATP → ADP + proton + 1,2-didodecanoyl-sn-glycerol 3-phosphate  (cytosol)
   Genes: WP_000002913.1 or WCA_RS19655
   MetaNetX MNXR94179

149. diacylglycerol kinase (n-C14:0), EC 2.7.1.107
   1,2-Diacyl-sn-glycerol (ditetradecanoyl, n-C14:0) + ATP → ADP + proton + 1,2-ditetradecanoyl-sn-glycerol 3-phosphate  (cytosol)
   Genes: WCA_RS19655 or WP_000002913.1
   MetaNetX MNXR94180

150. diacylglycerol kinase (n-C14:1), EC 2.7.1.107
   1,2-Diacyl-sn-glycerol (ditetradec-7-enoyl, n-C14:1) + ATP → ADP + proton + 1,2-ditetradec-7-enoyl-sn-glycerol 3-phosphate  (cytosol)
   Genes: WP_000002913.1 or WCA_RS19655
   MetaNetX MNXR94181

151. diacylglycerol kinase (n-C16:0), EC 2.7.1.107
   1,2-Diacyl-sn-glycerol (dihexadecanoyl, n-C16:0) + ATP → ADP + proton + 1,2-dihexadecanoyl-sn-glycerol 3-phosphate  (cytosol)
   Genes: WP_000002913.1 or WCA_RS19655
   MetaNetX MNXR82117

152. diacylglycerol kinase (n-C16:1), EC 2.7.1.107
   1,2-Diacyl-sn-glycerol (dihexadec-9-enoyl, n-C16:1) + ATP → ADP + proton + 1,2-dihexadec-9-enoyl-sn-glycerol 3-phosphate  (cytosol)
   Genes: WP_000002913.1 or WCA_RS19655
   MetaNetX MNXR94182

153. diacylglycerol kinase (n-C18:0), EC 2.7.1.107
   1,2-Diacyl-sn-glycerol (dioctadecanoyl, n-C18:0) + ATP → ADP + proton + 1,2-dioctadecanoyl-sn-glycerol 3-phosphate  (cytosol)
   Genes: WP_000002913.1 or WCA_RS19655
   MetaNetX MNXR94183

154. diacylglycerol kinase (n-C18:1), EC 2.7.1.107
   1,2-Diacyl-sn-glycerol (dioctadec-11-enoyl, n-C18:1) + ATP → ADP + proton + 1,2-dioctadec-11-enoyl-sn-glycerol 3-phosphate  (cytosol)
   Genes: WCA_RS19655 or WP_000002913.1
   MetaNetX MNXR94184

155. Ethanolamine-Phosphate Cytidylyltransferase, EC 2.7.7.14
   (2-Aminoethyl)phosphonate + CTP + proton → CMP-2-aminoethylphosphonate + Diphosphate  (cytosol)
   Genes: WCA_RS13340

156. Glycerophosphodiester Phosphodiesterase (Glycerophosphocholine), EC 3.1.4.2, 3.1.4.46
   sn-Glycero-3-phosphocholine + Water → Choline + Glycerol 3-phosphate + proton  (cytosol)
   Genes: (WP_000073586.1 or WP_000779113.1 or WCA_RS22995) or WCA_RS05355
   Rhea 16064; KEGG R01030; MetaNetX MNXR100410

157. Choline dehydrogenase (NADP)
   Choline + Nicotinamide adenine dinucleotide phosphate ⇌ betaine aldehyde + proton + Nicotinamide adenine dinucleotide phosphate - reduced  (cytosol)
   Genes: WP_001362455.1 or WCA_RS15920 or WCA_RS14105 or WCA_RS22075 or WCA_RS09425 or WCA_RS18565 or WP_000645191.1

158. Phosphatidylcholine:Sterol O-Acyltransferase, EC 2.3.1.43
   cholesterol + Phosphatidylcholine → lysophosphatidylcholine + cholesterol ester  (cytosol)
   Genes: WP_000118805.1 or WCA_RS12440
   Rhea 21207; KEGG R02114

159. Lysolecithin 2,3-acylmutase
   2-Acyl-Sn-Glycero-3-Phosphocholine ⇌ lysophosphatidylcholine  (cytosol)
   Genes: WP_000071137.1 or WCA_RS00445

160. anteisoheptadecanoyl-Diacylglycerol kinase, EC 2.7.1.107
   1,2-Dianteisoheptadecanoyl-sn-glycerol + ATP → ADP + proton + 1,2-dianteisoheptadecanoyl-sn-glycerol 3-phosphate (14-methyl-hexadecanoyl, anteiso-C17)  (cytosol)
   Genes: WP_000002913.1 or WCA_RS19655
   MetaNetX MNXR28711

161. anteisopentadecanoyl-Diacylglycerol kinase, EC 2.7.1.107
   1,2-Dianteisopentadecanoyl-sn-glycerol + ATP → ADP + proton + 1,2-dianteisopentadecanoyl-sn-glycerol 3-phosphate (12-methyl-tetradecanoyl, anteiso-C15)  (cytosol)
   Genes: WCA_RS19655 or WP_000002913.1
   MetaNetX MNXR28714

162. isoheptadecanoyl-Diacylglycerol kinase, EC 2.7.1.107
   1,2-Diisoheptadecanoyl-sn-glycerol + ATP → ADP + proton + 1,2-diisoheptadecanoyl-sn-glycerol 3-phosphate (15-methyl-hexadecanoyl, iso-C17)  (cytosol)
   Genes: WP_000002913.1 or WCA_RS19655
   MetaNetX MNXR28710

163. isohexadecanoyl-Diacylglycerol kinase, EC 2.7.1.107
   1,2-Diisohexadecanoyl-sn-glycerol + ATP → ADP + proton + 1,2-diisohexadecanoyl-sn-glycerol 3-phosphate (14-methyl-pentadecanoyl, iso-C16)  (cytosol)
   Genes: WCA_RS19655 or WP_000002913.1
   MetaNetX MNXR28715

164. isopentadecanoyl-Diacylglycerol kinase, EC 2.7.1.107
   1,2-Diisopentadecanoyl-sn-glycerol + ATP → ADP + proton + 1,2-diisopentadecanoyl-sn-glycerol 3-phosphate (13-methyl-tetradecanoyl, iso-C15)  (cytosol)
   Genes: WP_000002913.1 or WCA_RS19655
   MetaNetX MNXR28713

165. isotetradecanoyl-Diacylglycerol kinase, EC 2.7.1.107
   1,2-Diisotetradecanoyl-sn-glycerol + ATP → ADP + proton + 1,2-diisotetradecanoyl-sn-glycerol 3-phosphate (12-methyl-tridecanoyl, iso-C14)  (cytosol)
   Genes: WP_000002913.1 or WCA_RS19655
   MetaNetX MNXR28712

166. Lysophospholipase L1 (2-acylglycerophosphoethanolamine, n-C12:0), EC 3.1.1.5
   1-Acyl-sn-glycero-3-phosphoethanolamine (n-C12:0) + Water → laurate + sn-Glycero-3-phosphoethanolamine + proton  (cytosol)
   Genes: WP_000487648.1 or WCA_RS20835
   MetaNetX MNXR94194

167. Glycerophosphodiester phosphodiesterase (Glycerophosphoethanolamine), EC 3.1.4.46
   sn-Glycero-3-phosphoethanolamine + Water → Ethanolamine + Glycerol 3-phosphate + proton  (cytosol)
   Genes: (WP_000779113.1 or WCA_RS22995 or WP_000073586.1) or WCA_RS05355
   MetaNetX MNXR2803

168. Lysophospholipase L1 (2-acylglycerophosphoethanolamine, n-C14:0), EC 3.1.1.5
   1-Acyl-sn-glycero-3-phosphoethanolamine (n-C14:0) + Water → sn-Glycero-3-phosphoethanolamine + proton + tetradecanoate (n-C14:0)  (cytosol)
   Genes: WCA_RS20835 or WP_000487648.1
   MetaNetX MNXR3277

169. Lysophospholipase L1 (2-acylglycerophosphoethanolamine, n-C14:1), EC 3.1.1.5
   1-Acyl-sn-glycero-3-phosphoethanolamine (n-C14:1) + Water → sn-Glycero-3-phosphoethanolamine + proton + tetradecenoate (n-C14:1)  (cytosol)
   Genes: WP_000487648.1 or WCA_RS20835
   MetaNetX MNXR94195

170. Lysophospholipase L1 (2-acylglycerophosphoethanolamine, n-C16:0), EC 3.1.1.5
   1-Acyl-sn-glycero-3-phosphoethanolamine (n-C16:0) + Water → sn-Glycero-3-phosphoethanolamine + proton + Hexadecanoate (n-C16:0)  (cytosol)
   Genes: WP_000487648.1 or WCA_RS20835
   MetaNetX MNXR3279

171. Lysophospholipase L1 (2-acylglycerophosphoethanolamine, n-C16:1), EC 3.1.1.5
   1-Acyl-sn-glycero-3-phosphoethanolamine (n-C16:1) + Water → sn-Glycero-3-phosphoethanolamine + proton + Hexadecenoate (n-C16:1)  (cytosol)
   Genes: WCA_RS20835 or WP_000487648.1
   MetaNetX MNXR94196

172. Lysophospholipase L1 (2-acylglycerophosphoethanolamine, n-C18:0), EC 3.1.1.5
   1-Acyl-sn-glycero-3-phosphoethanolamine (n-C18:0) + Water → sn-Glycero-3-phosphoethanolamine + proton + octadecanoate (n-C18:0)  (cytosol)
   Genes: WCA_RS20835 or WP_000487648.1
   MetaNetX MNXR80382

173. Lysophospholipase L1 (2-acylglycerophosphoethanolamine, n-C18:1), EC 3.1.1.5
   1-Acyl-sn-glycero-3-phosphoethanolamine (n-C18:1) + Water → sn-Glycero-3-phosphoethanolamine + proton + octadecenoate (n-C18:1)  (cytosol)
   Genes: WP_000487648.1 or WCA_RS20835
   MetaNetX MNXR80383

174. Lysophospholipase L1 (2-acylglycerophosphoglycerol, n-C12:0), EC 3.1.1.5
   1-Acyl-sn-glycero-3-phosphoglycerol (n-C12:0) + Water → laurate + Glycerophosphoglycerol + proton  (cytosol)
   Genes: WCA_RS20835 or WP_000487648.1
   MetaNetX MNXR94197

175. Glycerophosphodiester phosphodiesterase (Glycerophosphoglycerol), EC 3.1.4.46
   Glycerophosphoglycerol + Water → Glycerol 3-phosphate + Glycerol + proton  (cytosol)
   Genes: (WP_000073586.1 or WCA_RS22995 or WP_000779113.1) or WCA_RS05355
   MetaNetX MNXR69183

176. Lysophospholipase L1 (2-acylglycerophosphoglycerol, n-C14:0), EC 3.1.1.5
   1-Acyl-sn-glycero-3-phosphoglycerol (n-C14:0) + Water → Glycerophosphoglycerol + proton + tetradecanoate (n-C14:0)  (cytosol)
   Genes: WCA_RS20835 or WP_000487648.1
   MetaNetX MNXR94198

177. Lysophospholipase L1 (2-acylglycerophosphoglycerol, n-C14:1), EC 3.1.1.5
   1-Acyl-sn-glycero-3-phosphoglycerol (n-C14:1) + Water → Glycerophosphoglycerol + proton + tetradecenoate (n-C14:1)  (cytosol)
   Genes: WP_000487648.1 or WCA_RS20835
   MetaNetX MNXR94199

178. Lysophospholipase L1 (2-acylglycerophosphoglycerol, n-C16:0), EC 3.1.1.5
   1-Acyl-sn-glycero-3-phosphoglycerol (n-C16:0) + Water → Glycerophosphoglycerol + proton + Hexadecanoate (n-C16:0)  (cytosol)
   Genes: WCA_RS20835 or WP_000487648.1
   MetaNetX MNXR94200

179. Lysophospholipase L1 (2-acylglycerophosphoglycerol, n-C16:1), EC 3.1.1.5
   1-Acyl-sn-glycero-3-phosphoglycerol (n-C16:1) + Water → Glycerophosphoglycerol + proton + Hexadecenoate (n-C16:1)  (cytosol)
   Genes: WP_000487648.1 or WCA_RS20835
   MetaNetX MNXR94201

180. Lysophospholipase L1 (2-acylglycerophosphoglycerol, n-C18:0), EC 3.1.1.5
   1-Acyl-sn-glycero-3-phosphoglycerol (n-C18:0) + Water → Glycerophosphoglycerol + proton + octadecanoate (n-C18:0)  (cytosol)
   Genes: WP_000487648.1 or WCA_RS20835
   MetaNetX MNXR94202

181. Lysophospholipase L1 (2-acylglycerophosphoglycerol, n-C18:1), EC 3.1.1.5
   1-Acyl-sn-glycero-3-phosphoglycerol (n-C18:1) + Water → Glycerophosphoglycerol + proton + octadecenoate (n-C18:1)  (cytosol)
   Genes: WCA_RS20835 or WP_000487648.1
   MetaNetX MNXR69346

182. Lysophospholipase L2 (2-acylglycerophosphotidate, n-C12:0), EC 3.1.1.5
   2-dodecanoyl-sn-glycerol 3-phosphate + Water → laurate + Glycerol 3-phosphate + 2 proton  (cytosol)
   Genes: WP_000487648.1 or WCA_RS20835
   MetaNetX MNXR69347

183. Lysophospholipase L2 (2-acylglycerophosphotidate, n-C14:0), EC 3.1.1.5
   2-tetradecanoyl-sn-glycerol 3-phosphate + Water → Glycerol 3-phosphate + 2 proton + tetradecanoate (n-C14:0)  (cytosol)
   Genes: WCA_RS20835 or WP_000487648.1
   MetaNetX MNXR69348

184. Lysophospholipase L2 (2-acylglycerophosphotidate, n-C14:1), EC 3.1.1.5
   2-tetradec-7-enoyl-sn-glycerol 3-phosphate + Water → Glycerol 3-phosphate + 2 proton + tetradecenoate (n-C14:1)  (cytosol)
   Genes: WP_000487648.1 or WCA_RS20835
   MetaNetX MNXR69349

185. Lysophospholipase L2 (2-acylglycerophosphotidate, n-C16:0), EC 3.1.1.5
   2-hexadecanoyl-sn-glycerol 3-phosphate + Water → Glycerol 3-phosphate + 2 proton + Hexadecanoate (n-C16:0)  (cytosol)
   Genes: WCA_RS20835 or WP_000487648.1
   MetaNetX MNXR83224

186. Lysophospholipase L2 (2-acylglycerophosphotidate, n-C16:1), EC 3.1.1.5
   2-hexadec-9-enoyl-sn-glycerol 3-phosphate + Water → Glycerol 3-phosphate + 2 proton + Hexadecenoate (n-C16:1)  (cytosol)
   Genes: WP_000487648.1 or WCA_RS20835
   MetaNetX MNXR80385

187. Lysophospholipase L2 (2-acylglycerophosphotidate, n-C18:0), EC 3.1.1.5
   2-octadecanoyl-sn-glycerol 3-phosphate + Water → Glycerol 3-phosphate + 2 proton + octadecanoate (n-C18:0)  (cytosol)
   Genes: WP_000487648.1 or WCA_RS20835
   MetaNetX MNXR83225

188. Lysophospholipase L2 (2-acylglycerophosphotidate, n-C18:1), EC 3.1.1.5
   2-octadec-11-enoyl-sn-glycerol 3-phosphate + Water → Glycerol 3-phosphate + 2 proton + octadecenoate (n-C18:1)  (cytosol)
   Genes: WP_000487648.1 or WCA_RS20835
   MetaNetX MNXR69352

189. Lysophospholipase L2 (2-acylglycerophosphoethanolamine, n-C12:0), EC 3.1.1.5
   2-Acyl-sn-glycero-3-phosphoethanolamine (n-C12:0) + Water → laurate + sn-Glycero-3-phosphoethanolamine + proton  (cytosol)
   Genes: WP_000487648.1 or WCA_RS20835
   MetaNetX MNXR94217

190. Lysophospholipase L2 (2-acylglycerophosphoethanolamine, n-C14:0), EC 3.1.1.5
   2-Acyl-sn-glycero-3-phosphoethanolamine (n-C14:0) + Water → sn-Glycero-3-phosphoethanolamine + proton + tetradecanoate (n-C14:0)  (cytosol)
   Genes: WCA_RS20835 or WP_000487648.1
   MetaNetX MNXR3312

191. Lysophospholipase L2 (2-acylglycerophosphoethanolamine, n-C14:1), EC 3.1.1.5
   2-Acyl-sn-glycero-3-phosphoethanolamine (n-C14:1) + Water → sn-Glycero-3-phosphoethanolamine + proton + tetradecenoate (n-C14:1)  (cytosol)
   Genes: WP_000487648.1 or WCA_RS20835
   MetaNetX MNXR94218

192. Lysophospholipase L2 (2-acylglycerophosphoethanolamine, n-C16:0), EC 3.1.1.5
   2-Acyl-sn-glycero-3-phosphoethanolamine (n-C16:0) + Water → sn-Glycero-3-phosphoethanolamine + proton + Hexadecanoate (n-C16:0)  (cytosol)
   Genes: WP_000487648.1 or WCA_RS20835
   MetaNetX MNXR69370

193. Lysophospholipase L2 (2-acylglycerophosphoethanolamine, n-C16:1), EC 3.1.1.5
   2-Acyl-sn-glycero-3-phosphoethanolamine (n-C16:1) + Water → sn-Glycero-3-phosphoethanolamine + proton + Hexadecenoate (n-C16:1)  (cytosol)
   Genes: WP_000487648.1 or WCA_RS20835
   MetaNetX MNXR94219

194. Lysophospholipase L2 (2-acylglycerophosphoethanolamine, n-C18:0), EC 3.1.1.5
   2-Acyl-sn-glycero-3-phosphoethanolamine (n-C18:0) + Water → sn-Glycero-3-phosphoethanolamine + proton + octadecanoate (n-C18:0)  (cytosol)
   Genes: WCA_RS20835 or WP_000487648.1
   MetaNetX MNXR69371

195. Lysophospholipase L2 (2-acylglycerophosphoethanolamine, n-C18:1), EC 3.1.1.5
   2-Acyl-sn-glycero-3-phosphoethanolamine (n-C18:1) + Water → sn-Glycero-3-phosphoethanolamine + proton + octadecenoate (n-C18:1)  (cytosol)
   Genes: WP_000487648.1 or WCA_RS20835
   MetaNetX MNXR94220

196. Lysophospholipase L2 (2-acylglycerophosphoglycerol, n-C12:0), EC 3.1.1.5
   2-Acyl-sn-glycero-3-phosphoglycerol (n-C12:0) + Water → laurate + Glycerophosphoglycerol + proton  (cytosol)
   Genes: WCA_RS20835 or WP_000487648.1
   MetaNetX MNXR94221

197. Lysophospholipase L2 (2-acylglycerophosphoglycerol, n-C14:0), EC 3.1.1.5
   2-Acyl-sn-glycero-3-phosphoglycerol (n-C14:0) + Water → Glycerophosphoglycerol + proton + tetradecanoate (n-C14:0)  (cytosol)
   Genes: WCA_RS20835 or WP_000487648.1
   MetaNetX MNXR94222

198. Lysophospholipase L2 (2-acylglycerophosphoglycerol, n-C14:1), EC 3.1.1.5
   2-Acyl-sn-glycero-3-phosphoglycerol (n-C14:1) + Water → Glycerophosphoglycerol + proton + tetradecenoate (n-C14:1)  (cytosol)
   Genes: WP_000487648.1 or WCA_RS20835
   MetaNetX MNXR94223

199. Lysophospholipase L2 (2-acylglycerophosphoglycerol, n-C16:0), EC 3.1.1.5
   2-Acyl-sn-glycero-3-phosphoglycerol (n-C16:0) + Water → Glycerophosphoglycerol + proton + Hexadecanoate (n-C16:0)  (cytosol)
   Genes: WP_000487648.1 or WCA_RS20835
   MetaNetX MNXR94224

200. Lysophospholipase L2 (2-acylglycerophosphoglycerol, n-C16:1), EC 3.1.1.5
   2-Acyl-sn-glycero-3-phosphoglycerol (n-C16:1) + Water → Glycerophosphoglycerol + proton + Hexadecenoate (n-C16:1)  (cytosol)
   Genes: WCA_RS20835 or WP_000487648.1
   MetaNetX MNXR94225

201. Lysophospholipase L2 (2-acylglycerophosphoglycerol, n-C18:0), EC 3.1.1.5
   2-Acyl-sn-glycero-3-phosphoglycerol (n-C18:0) + Water → Glycerophosphoglycerol + proton + octadecanoate (n-C18:0)  (cytosol)
   Genes: WP_000487648.1 or WCA_RS20835
   MetaNetX MNXR94226

202. Lysophospholipase L2 (2-acylglycerophosphoglycerol, n-C18:1), EC 3.1.1.5
   2-Acyl-sn-glycero-3-phosphoglycerol (n-C18:1) + Water → Glycerophosphoglycerol + proton + octadecenoate (n-C18:1)  (cytosol)
   Genes: WP_000487648.1 or WCA_RS20835
   MetaNetX MNXR94227

203. Serine-phosphoethanolamine ethanolaminephosphohydrolase
   Water + Serine phosphoethanolamine ⇌ O-phosphonatoethanaminium(1-) + proton + L-serine  (cytosol)
   Genes: WCA_RS01140

204. Phosphoethanolamine Cytidyltransferase, EC 2.7.7.14
   CTP + O-phosphonatoethanaminium(1-) + proton → CDP-ethanolamine(1-) + Diphosphate  (cytosol)
   Genes: WCA_RS13340
   Rhea 24595; KEGG R02038; MetaNetX MNXR102498

205. Alkyl Acylglycerol Phosphoethanolamine Transferase
   1-alkyl 2-acylglycerol + CDP-ethanolamine(1-) + proton → 1-alkyl 2-acylglycerol 3-phosphoethanolamine + CMP + Water  (cytosol)
   Genes: WCA_RS17300 or WP_000964122.1

206. S-Adenosyl-L-Methionine:Ethanolamine-Phosphate N-Methyltransferase, EC 2.1.1.103
   S-Adenosyl-L-methionine + O-phosphonatoethanaminium(1-) ⇌ N-methylethanolaminium phosphate(1-) + S-Adenosyl-L-homocysteine + proton  (cytosol)
   Genes: WP_000139073.1
   KEGG R02037; MetaNetX MNXR105345

207. CTP:N-methylethanolamine-phosphate cytidylyltransferase
   N-methylethanolaminium phosphate(1-) + CTP + proton ⇌ CDP-N-methylethanolamine + Diphosphate  (cytosol)
   Genes: WCA_RS02995 or WP_000246141.1